BiGGr 562_15111: Cysteine Metabolism
Organism: Escherichia coli (genome 562.15111)
12 reactions and 20 genes.
The model file names no subsystems; reactions are grouped by the subsystem or pathway that their identifiers have in BiGG, VMH, KEGG or MetaCyc, so a group may be only a fragment of its pathway.

- ATP(4-) + GTP(4-) + water + sulfate → 5'-adenylyl sulfate(2-) + GDP(3-) + hydrogenphosphate + diphosphate(3-) in the cytosol. Sulfate adenyltransferase (EC 2.7.7.4), encoded by MPCEIHND_00776 and MPCEIHND_00775.
- 5'-adenylyl sulfate(2-) + ATP(4-) → ADP(3-) + hydron + 3'-phosphonato-5'-adenylyl sulfate(4-) in the cytosol. adenylyl-sulfate kinase (EC 2.7.1.25), encoded by MPCEIHND_00774.
- 5 hydron + 3 NADPH(4-) + sulfite → 3 water + hydrogen sulfide + 3 NADP(3-) in the cytosol. sulfite reductase (NADPH2) (EC 1.8.1.2), encoded by MPCEIHND_00788 and MPCEIHND_00787.
- O-acetyl-L-serine + hydrogen sulfide → acetate + L-cysteine zwitterion + hydron in the cytosol. cysteine synthase (EC 2.5.1.47, 2.5.1.65), encoded by MPCEIHND_00478 or MPCEIHND_00471.
- L-cysteine zwitterion + water → hydrogen sulfide + ammonium + pyruvate in the cytosol. Cysteine Desulfhydrase (EC 4.4.1.1, 4.4.1.28, 4.4.1.8), encoded by MPCEIHND_01028 or MPCEIHND_01729.
- 2-oxoglutarate(2-) + L-cysteine zwitterion → L-glutamate(1-) + 3-mercaptopyruvate in the cytosol. cysteine transaminase irreversible (EC 2.6.1.1, 2.6.1.3), encoded by MPCEIHND_03286.
- hydrogen cyanide + 3-mercaptopyruvate → hydron + pyruvate + thiocyanate in the cytosol. 3-mercaptopyruvate sulfurtransferase (EC 2.8.1.2), encoded by MPCEIHND_00576.
- 3-sulfinato-L-alaninate(2-) + 2 hydron → L-alanine + sulfur dioxide in the cytosol. L-cysteine sulfinic acid desulfurase (EC 4.1.1.12, 4.4.1.1), encoded by MPCEIHND_00834 or MPCEIHND_04105.
- acetyl-CoA(4-) + L-serine ⇌ O-acetyl-L-serine + coenzyme A(4-) in the cytosol. serine O-acetyltransferase (EC 2.3.1.30), encoded by MPCEIHND_01633.
- water + adenosine 3',5'-bismonophosphate(4-) → adenosine 5'-monophosphate(2-) + hydrogenphosphate in the cytosol. 3',5'-bisphosphate nucleotidase (EC 3.1.3.7, 3.1.3.97), encoded by MPCEIHND_02260.
- L-cysteinylglycine zwitterion + water → L-cysteine zwitterion + glycine in the cytosol. alanyl aminopeptidase (cys-gly) (EC 3.4.11.1, 3.4.11.2, 3.4.11.23), encoded by MPCEIHND_03290 or MPCEIHND_02298 or MPCEIHND_00578 or MPCEIHND_02625.
- D-cysteine zwitterion + water → hydrogen sulfide + ammonium + pyruvate in the cytosol. D-cysteine desulfhydrase (EC 4.4.1.15), encoded by MPCEIHND_04407.